Organism: Saccharomyces cerevisiae S288C
Source: YMDB

Reactions of these enzymes among the pathway's metabolites:
1. PA(15:0/16:0) + Hydrogen Ion + Cytidine triphosphate => Pyrophosphate + CDP-DG(15:0/16:0); enzyme: Phosphatidate cytidylyltransferase (CDS1), Phosphatidate cytidylyltransferase, mitochondrial (TAM41)
2. CDP-DG(15:0/16:0) + Glycerol 3-phosphate => PGP(15:0/16:0) + Hydrogen Ion + Cytidine monophosphate; enzyme: CDP-diacylglycerol--glycerol-3-phosphate 3-phosphatidyltransferase (PGS1)
3. PGP(15:0/16:0) + Water => Phosphate + PG(15:0/16:0); enzyme: Phosphatidylglycerophosphatase GEP4, mitochondrial (GEP4)
4. PG(15:0/16:0) + CDP-DG(18:1(11Z)/23:1(9Z)) => Cytidine monophosphate + Hydrogen Ion + CL(15:0/16:0/18:1(11Z)/23:1(9Z)); enzyme: Cardiolipin synthase (CRD1)
5. CL(15:0/16:0/18:1(11Z)/23:1(9Z)) => 1-MLCL(0:0/16:0/16:0/16:0); enzyme: Cld1p (N1P9W4)
6. 2-MLCL(16:0/16:0/16:0/0:0) => CL(15:0/16:0/18:1(11Z)/23:1(9Z)); enzyme: Taz1p (N1NWI7)

Proteins:
Probable 1-acyl-sn-glycerol-3-phosphate acyltransferase (SLC1, YDL052C, P33333); Glycerol-3-phosphate O-acyltransferase 1 (GPT1, YBL011W, P32784); Glycerol-3-phosphate O-acyltransferase 2 (GPT2, YKR067W, P36148); Lysophospholipid acyltransferase (ALE1, YOR175C, Q08548); CDP-diacylglycerol--glycerol-3-phosphate 3-phosphatidyltransferase (PGS1, YCL004W, P25578); Phosphatidate cytidylyltransferase (CDS1, YBR029C, P38221); Cardiolipin synthase (CRD1, YDL142C, Q07560); Lipase 5 (TGL5, YOR081C, Q12043); Lipase 4 (TGL4, YKR089C, P36165); Phosphatidylglycerophosphatase GEP4, mitochondrial (GEP4, YHR100C, P38812); Taz1p (N1NWI7); Cld1p (N1P9W4); Mitochondrial distribution and morphology protein 35 (MDM35, YKL053C-A, O60200); Mitochondrial distribution and morphology protein 10 (MDM10, YAL010C, P18409); Maintenance of mitochondrial morphology protein 1 (MMM1, YLL006W, P41800); Mitochondrial distribution and morphology protein 34 (MDM34, YGL219C, P53083); Phosphatidate cytidylyltransferase, mitochondrial (TAM41, YGR046W, P53230); Protein UPS1, mitochondrial (UPS1, YLR193C, Q05776); Lysophosphatidic acid:oleoyl-CoA acyltransferase 1 (LOA1, YPR139C, Q06508); Mitochondrial distribution and morphology protein 12 (MDM12, YOL009C, Q92328)

Metabolites:
Coenzyme A; Glycerol 3-phosphate; Pyrophosphate; LPA(16:0/0:0); Cytidine triphosphate; Palmityl-CoA; Dihydroxyacetone phosphate; Cytidine monophosphate; NADPH; NADP; hexadec-2-enoyl-CoA; palmitoyl-CoA; hydron; water; phosphate; PA(16:0/16:1(9Z)); CL(15:0/16:0/18:1(11Z)/23:1(9Z)); 1-MLCL(0:0/16:0/16:0/16:0); 2-MLCL(16:0/16:0/16:0/0:0); CDP-DG(15:0/16:0); CDP-DG(18:1(11Z)/23:1(9Z)); PA(15:0/16:0); PGP(15:0/16:0); PG(15:0/16:0); Glycerone phosphate

Pathway: Cardiolipin Biosynthesis CL(15:0/16:0/18:1(11Z)/23:1(9Z)) (PW011756)